One subsystem of 1496.2549.PATRIC.KEGGprot.bhi (csbl/cdifficile_diet_interactions), a genome-scale metabolic model of an organism or community that the file does not name: 4 reactions and 4 genes.
The model file names no subsystems; reactions are grouped by the subsystem or pathway that their identifiers have in BiGG, VMH, KEGG or MetaCyc, so a group may be only a fragment of its pathway.
The model names genes by KEGG entries, such as bce:BC4378. These are probably homologs, not this organism's own genes.

1. S-Adenosyl-L-Methionine:Caffeoyl-Coa 3-O-Methyltransferase, EC 2.1.1.104
   5-Hydroxyferuloyl-CoA + S-Adenosyl-L-methionine <=> Sinapoyl-CoA + S-Adenosyl-homocysteine + H+  (cytosol)
   Genes: bce:BC4378

2. Beta-D-Glucosyl-2-Coumarinate Glucohydrolase, EC 3.2.1.21
   beta-D-Glucosyl-2-coumarinate + H2O <=> 2-Coumarinate + beta-D-Glucose  (cytosol)
   Genes: noa:BKM31_32915 or now:GBF35_11770

3. phenylacrylic acid decarboxylase, EC 4.1.1.-
   4-Coumarate + H+ => 4-Vinylphenol + CO2  (cytosol)
   Genes: din:Selin_2041

4. rxn02415, EC 4.1.1.-
   Caffeate + H+ => 3,4-Dihydroxystyrene + CO2  (cytosol)
   Genes: din:Selin_2041

Genes: bce:BC4378, noa:BKM31_32915, now:GBF35_11770, din:Selin_2041

Subsystem: Phenylpropanoid biosynthesis